One subsystem of Model Exported from COBRA Toolbox (emilpaulitz/PCM), a genome-scale metabolic model of Arabidopsis thaliana: 4 reactions and 20 genes.

1. uroporphyrinogen III decarboxylase d0, EC 4.1.1.37
   4 H+, proton + Uroporphyrinogen_III -> 4 CO2, carbon dioxide + Coproporphyrinogen_III  (chloroplast)
   Genes: LOC107765624 or LOC107768723 or LOC107800512 or LOC107807289 or LOC107813684 or LOC107829118 or lcl_NW_015806664.1_prot_XP_016494459.1_8869 or lcl_NW_015852960.1_prot_XP_016512042.1_24723 or lcl_NW_015888736.1_prot_XP_016443353.1_38521 or lcl_NW_015944214.1_prot_XP_016487131.1_77899 or lcl_NW_015944214.1_prot_XP_016487133.1_77900

2. coproporphyrinogen III oxidase d0, EC 1.3.3.3
   O2, oxygen + 2 H+, proton + Coproporphyrinogen_III -> 2 H2O, water + 2 CO2, carbon dioxide + Protoporphyrinogen_IX  (chloroplast)
   Genes: LOC107766888 or lcl_NW_015811179.1_prot_XP_016496611.1_10814 or lcl_NW_015887012.1_prot_XP_016441261.1_36640 or lcl_NW_015887012.1_prot_XP_016441262.1_36641

3. protoporphyrinogen-IX:oxygen oxidoreductase, EC 1.3.3.4
   3 O2, oxygen + Protoporphyrinogen_IX -> 3 Hydrogen peroxide + Protoporphyrin  (chloroplast)
   Genes: LOC107780878

4. magnesium-protoporphyrin IX monomethyl ester (oxidative) cyclase, EC 1.14.13.81
   NADPH + O2, oxygen + H+, proton + 13(1)-Hydroxy-magnesium-protoporphyrin IX 13-monomethyl ester -> 2 H2O, water + NADP+ + 13(1)-Oxo-magnesium-protoporphyrin IX 13-monomethyl ester  (chloroplast)
   Genes: LOC107777980 or LOC107786828 or lcl_NW_015903533.1_prot_XP_016453643.1_47750 or lcl_NW_015913825.1_prot_XP_016463816.1_56905

Genes: LOC107780878, LOC107765624, LOC107768723, LOC107800512, LOC107807289, LOC107813684, LOC107829118, lcl_NW_015806664.1_prot_XP_016494459.1_8869, lcl_NW_015852960.1_prot_XP_016512042.1_24723, lcl_NW_015888736.1_prot_XP_016443353.1_38521, lcl_NW_015944214.1_prot_XP_016487131.1_77899, lcl_NW_015944214.1_prot_XP_016487133.1_77900, LOC107766888, lcl_NW_015811179.1_prot_XP_016496611.1_10814, lcl_NW_015887012.1_prot_XP_016441261.1_36640, lcl_NW_015887012.1_prot_XP_016441262.1_36641, LOC107777980, LOC107786828, lcl_NW_015903533.1_prot_XP_016453643.1_47750, lcl_NW_015913825.1_prot_XP_016463816.1_56905

Subsystem: MetaCyc:3,8-divinyl-chlorophyllide a biosynthesis I (aerobic, light-dependent)